A KEGG organism pathway
Organism: Mycoplasmopsis felis (Prokaryotes > Bacteria > Mycoplasmatota > Mycoplasmopsis)
Genes are placed on KEGG's reference pathway by orthology. The organism may not use every step.

Reaction sequence 1 (genes listed for only part of it)
(1) Tetrahydrofolate => 5,10-Methylenetetrahydrofolate. 5,10-Methylenetetrahydrofolate + Glycine + H2O <=> Tetrahydrofolate + L-Serine (R00945, EC 2.1.2.1). Catalysed by glycine hydroxymethyltransferase: glyA (JPM2_2570).
(2) 5,10-Methylenetetrahydrofolate <=> 5,10-Methenyltetrahydrofolate. 5,10-Methylenetetrahydrofolate + NADP+ <=> 5,10-Methenyltetrahydrofolate + NADPH (R01220, EC 1.5.1.5). Catalysed by methylenetetrahydrofolate dehydrogenase (NADP+) / methenyltetrahydrofolate cyclohydrolase: folD (JPM2_2050).
(3) 5,10-Methenyltetrahydrofolate <=> 10-Formyltetrahydrofolate. 5,10-Methenyltetrahydrofolate + H2O <=> 10-Formyltetrahydrofolate + H+ (R01655, EC 3.5.4.9). Catalysed by methylenetetrahydrofolate dehydrogenase (NADP+) / methenyltetrahydrofolate cyclohydrolase: folD.
(4) 10-Formyltetrahydrofolate => Tetrahydrofolate. Reaction R00943. No gene is listed for this step.

Further reactions
  L-Glutamate => L-Glutamyl-tRNA(Glu). tRNA(Glu) + L-Glutamate + ATP <=> L-Glutamyl-tRNA(Glu) + Diphosphate + AMP (R05578, EC 6.1.1.24). Catalysed by nondiscriminating glutamyl-tRNA synthetase: gltX (JPM2_3300).
  5-Amino-6-(5'-phospho-D-ribitylamino)uracil => 5-Amino-6-(1-D-ribitylamino)uracil. 5-Amino-6-(5'-phospho-D-ribitylamino)uracil + H2O <=> 5-Amino-6-(1-D-ribitylamino)uracil + Orthophosphate (R07280, EC 3.1.3.104). Catalysed by 5-amino-6-(5-phospho-D-ribitylamino)uracil phosphatase: JPM2_6610.
  Riboflavin => FMN. ATP + Riboflavin <=> ADP + FMN (R00549, EC 2.7.1.26). Catalysed by riboflavin kinase / FMN adenylyltransferase: JPM2_1580.
  FMN => FAD. ATP + FMN <=> Diphosphate + FAD (R00161, EC 2.7.7.2). Catalysed by riboflavin kinase / FMN adenylyltransferase: JPM2_1580.
  Adenylyl-[sulfur-carrier protein] => Thiocarboxy-[sulfur-carrier protein]. [Enzyme]-S-sulfanylcysteine + Adenylyl-[sulfur-carrier protein] + Reduced acceptor <=> AMP + Thiocarboxy-[sulfur-carrier protein] + [Enzyme]-cysteine + Acceptor (R07461, EC 2.8.1.4). Catalysed by tRNA uracil 4-sulfurtransferase: thiI (JPM2_5470).
  Nicotinate D-ribonucleotide => Deamino-NAD+. ATP + Nicotinate D-ribonucleotide <=> Diphosphate + Deamino-NAD+ (R03005, EC 2.7.7.18). Catalysed by nicotinate-nucleotide adenylyltransferase: JPM2_4460.
  Deamino-NAD+ => NAD+. ATP + Deamino-NAD+ + Ammonia <=> AMP + Diphosphate + NAD+ (R00189, EC 6.3.1.5). Catalysed by NAD+ synthase: nadE (JPM2_5420).
  Dihydrofolate <=> Tetrahydrofolate. Tetrahydrofolate + NAD+ <=> Dihydrofolate + NADH + H+ (R00936, EC 1.5.1.3). Catalysed by dihydrofolate reductase: JPM2_2310.
  Dihydrofolate <=> Tetrahydrofolate. Tetrahydrofolate + NADP+ <=> Dihydrofolate + NADPH + H+ (R00939, EC 1.5.1.3). Catalysed by dihydrofolate reductase: JPM2_2310.
  Pantetheine 4'-phosphate => Dephospho-CoA. ATP + Pantetheine 4'-phosphate <=> Diphosphate + Dephospho-CoA (R03035, EC 2.7.7.3). Catalysed by pantetheine-phosphate adenylyltransferase: coaD (JPM2_1800).
  Dephospho-CoA => CoA. ATP + Dephospho-CoA <=> ADP + CoA (R00130, EC 2.7.1.24). Catalysed by dephospho-CoA kinase: JPM2_4340.
  AMP => ADP. ATP + AMP <=> 2 ADP (R00127, EC 2.7.4.3). Catalysed by adenylate kinase: adk (JPM2_0300).
  UMP <=> UDP. ATP + UMP <=> ADP + UDP (R00158, EC 2.7.4.22). Catalysed by uridylate kinase: pyrH (JPM2_6620).
  GTP => 7,8-Dihydroneopterin 3'-triphosphate. GTP + H2O <=> 7,8-Dihydroneopterin 3'-triphosphate + Formate (R00424, EC 3.5.4.16). Catalysed by GTP cyclohydrolase I: JPM2_0490.
  Dihydrofolate <=> Folate. Dihydrofolate + NAD+ <=> Folate + NADH + H+ (R02235, EC 1.5.1.3). Catalysed by dihydrofolate reductase: JPM2_2310.
  Folate => Tetrahydrofolate. Tetrahydrofolate + 2 NAD+ <=> Folate + 2 NADH + 2 H+ (R00937, EC 1.5.1.3). Catalysed by dihydrofolate reductase: JPM2_2310.
  Folate => Tetrahydrofolate. Tetrahydrofolate + 2 NADP+ <=> Folate + 2 NADPH + 2 H+ (R00940, EC 1.5.1.3). Catalysed by dihydrofolate reductase: JPM2_2310.
  Dihydrofolate <=> Folate. Dihydrofolate + NADP+ <=> Folate + NADPH + H+ (R02236, EC 1.5.1.3). Catalysed by dihydrofolate reductase: JPM2_2310.
  Enzyme N6-(dihydrolipoyl)lysine <=> Enzyme N6-(lipoyl)lysine. Enzyme N6-(dihydrolipoyl)lysine + NAD+ <=> Enzyme N6-(lipoyl)lysine + NADH + H+ (R07618, EC 1.8.1.4). Catalysed by dihydrolipoyl dehydrogenase: pdhD (JPM2_1020).
  L-Methionine => S-Adenosyl-L-methionine. Orthophosphate + Diphosphate + S-Adenosyl-L-methionine <=> ATP + L-Methionine + H2O (R00177, EC 2.5.1.6). Catalysed by S-adenosylmethionine synthetase: metK (JPM2_3030).
  Nicotinate => Nicotinate D-ribonucleotide. Nicotinate D-ribonucleotide + Diphosphate + ADP + Orthophosphate <=> Nicotinate + 5-Phospho-alpha-D-ribose 1-diphosphate + ATP + H2O + H+ (R01724, EC 6.3.4.21). Catalysed by nicotinate phosphoribosyltransferase: JPM2_3260.
  7,8-Dihydrobiopterin => Tetrahydrobiopterin. Tetrahydrobiopterin + NADP+ <=> 7,8-Dihydrobiopterin + NADPH + H+ (R11765, EC 1.5.1.3). Catalysed by dihydrofolate reductase: JPM2_2310.

The pathway described above: Biosynthesis of cofactors - Mycoplasmopsis felis
KEGG pathway mfel01240
Class: Pathway map
